One subsystem of ecModel (SysBioChalmers/EnzymeConstrained_humanModels), a genome-scale metabolic model of Homo sapiens: 101 reactions and 33 genes.

1. (No1)
   histamine [cytosol] + SAM [cytosol] + 5.008e-05 prot_P50135 [extracellular] → H+ [cytosol] + N-methylhistamine [cytosol] + SAH [cytosol]
   Genes: HNMT

2. (arm)
   H2O + N-methylhistamine + O2 → pmet_HMR_4430  (cytosol)
   Genes: MAOB or MAOA

3. (No1)
   5.144e-05 prot_P27338 [extracellular] + pmet_HMR_4430 [cytosol] → H+ [cytosol] + H2O2 [cytosol] + methylimidazole-acetaldehyde [cytosol] + NH3 [cytosol]
   Genes: MAOB

4. (arm)
   H2O + methylimidazole-acetaldehyde + NAD+ → pmet_HMR_4431  (cytosol)
   Genes: ALDH3B1 or ALDH1A3

5. (No1)
   6.132e-06 prot_P43353 [extracellular] + pmet_HMR_4431 [cytosol] → 2 H+ [cytosol] + methylimidazoleacetic acid [cytosol] + NADH [cytosol]
   Genes: ALDH3B1

6. (No2)
   6.132e-06 prot_P47895 [extracellular] + pmet_HMR_4431 [cytosol] → 2 H+ [cytosol] + methylimidazoleacetic acid [cytosol] + NADH [cytosol]
   Genes: ALDH1A3

7. (No2)
   5.144e-05 prot_P21397 [extracellular] + pmet_HMR_4430 [cytosol] → H+ [cytosol] + H2O2 [cytosol] + methylimidazole-acetaldehyde [cytosol] + NH3 [cytosol]
   Genes: MAOA

8. (No1)
   H2O [cytosol] + histamine [cytosol] + O2 [cytosol] + 2.5253e-06 prot_O75106 [extracellular] → H+ [cytosol] + H2O2 [cytosol] + imidazole-4-acetaldehyde [cytosol] + NH3 [cytosol]
   Genes: AOC2

9. (arm)
   H2O + imidazole-4-acetaldehyde + NAD+ → pmet_HMR_8784  (cytosol)
   Genes: ALDH3A2 or ALDH2 or ALDH1B1 or ALDH9A1 or ALDH7A1

10. (No1)
   7.9365e-05 prot_P51648 [extracellular] + pmet_HMR_8784 [cytosol] → 2 H+ [cytosol] + imidazole-4-acetate [cytosol] + NADH [cytosol]
   Genes: ALDH3A2

11. (No2)
   7.9365e-05 prot_P05091 [extracellular] + pmet_HMR_8784 [cytosol] → 2 H+ [cytosol] + imidazole-4-acetate [cytosol] + NADH [cytosol]
   Genes: ALDH2

12. (No3)
   7.9365e-05 prot_P30837 [extracellular] + pmet_HMR_8784 [cytosol] → 2 H+ [cytosol] + imidazole-4-acetate [cytosol] + NADH [cytosol]
   Genes: ALDH1B1

13. (No4)
   7.9365e-05 prot_P49189 [extracellular] + pmet_HMR_8784 [cytosol] → 2 H+ [cytosol] + imidazole-4-acetate [cytosol] + NADH [cytosol]
   Genes: ALDH9A1

14. (No5)
   7.9365e-05 prot_P49419 [extracellular] + pmet_HMR_8784 [cytosol] → 2 H+ [cytosol] + imidazole-4-acetate [cytosol] + NADH [cytosol]
   Genes: ALDH7A1

15. (arm)
   H2O + imidazole-4-acetaldehyde + NAD+ → pmet_HMR_8786  (mitochondria)
   Genes: ALDH2 or ALDH1B1 or ALDH7A1

16. (No1)
   7.9365e-05 prot_P05091 [extracellular] + pmet_HMR_8786 [mitochondria] → 2 H+ [mitochondria] + imidazole-4-acetate [mitochondria] + NADH [mitochondria]
   Genes: ALDH2

17. (No2)
   7.9365e-05 prot_P30837 [extracellular] + pmet_HMR_8786 [mitochondria] → 2 H+ [mitochondria] + imidazole-4-acetate [mitochondria] + NADH [mitochondria]
   Genes: ALDH1B1

18. (No3)
   7.9365e-05 prot_P49419 [extracellular] + pmet_HMR_8786 [mitochondria] → 2 H+ [mitochondria] + imidazole-4-acetate [mitochondria] + NADH [mitochondria]
   Genes: ALDH7A1

19. (arm)
   2 H+ + H2O + S-[2-carboxy-1-(1H-imidazol-4-yl)ethyl]glutathione → pmet_HMR_5336  (cytosol)
   Genes: SIRT2 or SIRT6 or ACER3 or SIRT1 or SIRT5 or OARD1 or MACROD1 or NAAA or SIRT3 or NTAQ1 or NTAN1 or SIRT7

20. (No1)
   pmet_HMR_5336 [cytosol] + 1.6614e-07 prot_Q8IXJ6 [extracellular] → glutamate [cytosol] + glycine [cytosol] + S-[2-carboxy-1-(1H-imidazol-4-yl)ethyl]-L-cysteine [cytosol]
   Genes: SIRT2

21. (reversible) (arm)
   glutamate + glycine + S-[2-carboxy-1-(1H-imidazol-4-yl)ethyl]-L-cysteine → pmet_HMR_5336_REV  (cytosol)
   Genes: SIRT2 or SIRT6 or ACER3 or SIRT1 or SIRT5 or OARD1 or MACROD1 or NAAA or SIRT3 or NTAQ1 or NTAN1 or SIRT7

22. (reversible) (No1)
   1.6614e-07 prot_Q8IXJ6 [extracellular] + pmet_HMR_5336_REV [cytosol] → 2 H+ [cytosol] + H2O [cytosol] + S-[2-carboxy-1-(1H-imidazol-4-yl)ethyl]glutathione [cytosol]
   Genes: SIRT2

23. (reversible) (arm)
   S-[2-carboxy-1-(1H-imidazol-4-yl)ethyl]glutathione → pmet_HMR_5337_REV  (cytosol)
   Genes: COX10 or ARID4B or DHDDS or UBIAD1 or TYW2

24. (reversible) (No1)
   2.8935e-08 prot_Q12887 [extracellular] + pmet_HMR_5337_REV [cytosol] → GSH [cytosol] + urocanate [cytosol]
   Genes: COX10

25. (arm)
   GSH + urocanate → pmet_HMR_5337  (cytosol)
   Genes: COX10 or ARID4B or DHDDS or UBIAD1 or TYW2

26. (No1)
   pmet_HMR_5337 [cytosol] + 2.0276e-07 prot_Q12887 [extracellular] → S-[2-carboxy-1-(1H-imidazol-4-yl)ethyl]glutathione [cytosol]
   Genes: COX10

27. (No2)
   pmet_HMR_5337 [cytosol] + 2.0276e-07 prot_Q4LE39 [extracellular] → S-[2-carboxy-1-(1H-imidazol-4-yl)ethyl]glutathione [cytosol]
   Genes: ARID4B

28. (No3)
   pmet_HMR_5337 [cytosol] + 2.0276e-07 prot_Q86SQ9 [extracellular] → S-[2-carboxy-1-(1H-imidazol-4-yl)ethyl]glutathione [cytosol]
   Genes: DHDDS

29. (No4)
   pmet_HMR_5337 [cytosol] + 2.0276e-07 prot_Q9Y5Z9 [extracellular] → S-[2-carboxy-1-(1H-imidazol-4-yl)ethyl]glutathione [cytosol]
   Genes: UBIAD1

30. (No5)
   pmet_HMR_5337 [cytosol] + 2.0276e-07 prot_Q53H54 [extracellular] → S-[2-carboxy-1-(1H-imidazol-4-yl)ethyl]glutathione [cytosol]
   Genes: TYW2

31. (reversible) (No2)
   2.8935e-08 prot_Q4LE39 [extracellular] + pmet_HMR_5337_REV [cytosol] → GSH [cytosol] + urocanate [cytosol]
   Genes: ARID4B

32. (reversible) (No3)
   2.8935e-08 prot_Q86SQ9 [extracellular] + pmet_HMR_5337_REV [cytosol] → GSH [cytosol] + urocanate [cytosol]
   Genes: DHDDS

33. (reversible) (No4)
   2.8935e-08 prot_Q9Y5Z9 [extracellular] + pmet_HMR_5337_REV [cytosol] → GSH [cytosol] + urocanate [cytosol]
   Genes: UBIAD1

34. (reversible) (No5)
   2.8935e-08 prot_Q53H54 [extracellular] + pmet_HMR_5337_REV [cytosol] → GSH [cytosol] + urocanate [cytosol]
   Genes: TYW2

35. (reversible) (No2)
   1.6614e-07 prot_Q8N6T7 [extracellular] + pmet_HMR_5336_REV [cytosol] → 2 H+ [cytosol] + H2O [cytosol] + S-[2-carboxy-1-(1H-imidazol-4-yl)ethyl]glutathione [cytosol]
   Genes: SIRT6

36. (reversible) (No3)
   1.6614e-07 prot_Q9NUN7 [extracellular] + pmet_HMR_5336_REV [cytosol] → 2 H+ [cytosol] + H2O [cytosol] + S-[2-carboxy-1-(1H-imidazol-4-yl)ethyl]glutathione [cytosol]
   Genes: ACER3

37. (reversible) (No4)
   1.6614e-07 prot_Q96EB6 [extracellular] + pmet_HMR_5336_REV [cytosol] → 2 H+ [cytosol] + H2O [cytosol] + S-[2-carboxy-1-(1H-imidazol-4-yl)ethyl]glutathione [cytosol]
   Genes: SIRT1

38. (reversible) (No5)
   1.6614e-07 prot_Q9NXA8 [extracellular] + pmet_HMR_5336_REV [cytosol] → 2 H+ [cytosol] + H2O [cytosol] + S-[2-carboxy-1-(1H-imidazol-4-yl)ethyl]glutathione [cytosol]
   Genes: SIRT5

39. (reversible) (No6)
   1.6614e-07 prot_Q9Y530 [extracellular] + pmet_HMR_5336_REV [cytosol] → 2 H+ [cytosol] + H2O [cytosol] + S-[2-carboxy-1-(1H-imidazol-4-yl)ethyl]glutathione [cytosol]
   Genes: OARD1

40. (reversible) (No7)
   1.6614e-07 prot_Q9BQ69 [extracellular] + pmet_HMR_5336_REV [cytosol] → 2 H+ [cytosol] + H2O [cytosol] + S-[2-carboxy-1-(1H-imidazol-4-yl)ethyl]glutathione [cytosol]
   Genes: MACROD1

41. (reversible) (No8)
   1.6614e-07 prot_Q02083 [extracellular] + pmet_HMR_5336_REV [cytosol] → 2 H+ [cytosol] + H2O [cytosol] + S-[2-carboxy-1-(1H-imidazol-4-yl)ethyl]glutathione [cytosol]
   Genes: NAAA

42. (reversible) (No9)
   1.6614e-07 prot_Q9NTG7 [extracellular] + pmet_HMR_5336_REV [cytosol] → 2 H+ [cytosol] + H2O [cytosol] + S-[2-carboxy-1-(1H-imidazol-4-yl)ethyl]glutathione [cytosol]
   Genes: SIRT3

43. (reversible) (No10)
   1.6614e-07 prot_Q96HA8 [extracellular] + pmet_HMR_5336_REV [cytosol] → 2 H+ [cytosol] + H2O [cytosol] + S-[2-carboxy-1-(1H-imidazol-4-yl)ethyl]glutathione [cytosol]
   Genes: NTAQ1

44. (reversible) (No11)
   1.6614e-07 prot_Q96AB6 [extracellular] + pmet_HMR_5336_REV [cytosol] → 2 H+ [cytosol] + H2O [cytosol] + S-[2-carboxy-1-(1H-imidazol-4-yl)ethyl]glutathione [cytosol]
   Genes: NTAN1

45. (reversible) (No12)
   1.6614e-07 prot_Q9NRC8 [extracellular] + pmet_HMR_5336_REV [cytosol] → 2 H+ [cytosol] + H2O [cytosol] + S-[2-carboxy-1-(1H-imidazol-4-yl)ethyl]glutathione [cytosol]
   Genes: SIRT7

46. (arm)
   acetyl-CoA + S-[2-carboxy-1-(1H-imidazol-4-yl)ethyl]-L-cysteine → pmet_HMR_5338  (cytosol)
   Genes: ELOVL5 or ELOVL1 or ELOVL4 or ELOVL7 or ELOVL6

47. (No1)
   pmet_HMR_5338 [cytosol] + 7.215e-06 prot_Q9NYP7 [extracellular] → CoA [cytosol] + H+ [cytosol] + N-acetyl-S-[2-carboxy-1-(1H-imidazol-4-yl)ethyl]-L-cysteine [cytosol]
   Genes: ELOVL5

48. (arm)
   H2O + N-acetyl-S-[2-carboxy-1-(1H-imidazol-4-yl)ethyl]-L-cysteine → pmet_HMR_5339  (cytosol)
   Genes: SIRT2 or SIRT6 or ACER3 or SIRT1 or SIRT5 or OARD1 or MACROD1 or NAAA or SIRT3 or NTAQ1 or NTAN1 or SIRT7

49. (No1)
   1.6614e-07 prot_Q8IXJ6 [extracellular] + pmet_HMR_5339 [cytosol] → acetate [cytosol] + S-[2-carboxy-1-(1H-imidazol-4-yl)ethyl]-L-cysteine [cytosol]
   Genes: SIRT2

50. (reversible) (arm)
   acetate + S-[2-carboxy-1-(1H-imidazol-4-yl)ethyl]-L-cysteine → pmet_HMR_5339_REV  (cytosol)
   Genes: SIRT2 or SIRT6 or ACER3 or SIRT1 or SIRT5 or OARD1 or MACROD1 or NAAA or SIRT3 or NTAQ1 or NTAN1 or SIRT7

51. (reversible) (No1)
   5.8603e-06 prot_Q8IXJ6 [extracellular] + pmet_HMR_5339_REV [cytosol] → H2O [cytosol] + N-acetyl-S-[2-carboxy-1-(1H-imidazol-4-yl)ethyl]-L-cysteine [cytosol]
   Genes: SIRT2

52. (reversible) (No2)
   5.8603e-06 prot_Q8N6T7 [extracellular] + pmet_HMR_5339_REV [cytosol] → H2O [cytosol] + N-acetyl-S-[2-carboxy-1-(1H-imidazol-4-yl)ethyl]-L-cysteine [cytosol]
   Genes: SIRT6

53. (reversible) (No3)
   5.8603e-06 prot_Q9NUN7 [extracellular] + pmet_HMR_5339_REV [cytosol] → H2O [cytosol] + N-acetyl-S-[2-carboxy-1-(1H-imidazol-4-yl)ethyl]-L-cysteine [cytosol]
   Genes: ACER3

54. (reversible) (No4)
   5.8603e-06 prot_Q96EB6 [extracellular] + pmet_HMR_5339_REV [cytosol] → H2O [cytosol] + N-acetyl-S-[2-carboxy-1-(1H-imidazol-4-yl)ethyl]-L-cysteine [cytosol]
   Genes: SIRT1

55. (reversible) (No5)
   5.8603e-06 prot_Q9NXA8 [extracellular] + pmet_HMR_5339_REV [cytosol] → H2O [cytosol] + N-acetyl-S-[2-carboxy-1-(1H-imidazol-4-yl)ethyl]-L-cysteine [cytosol]
   Genes: SIRT5

56. (reversible) (No6)
   5.8603e-06 prot_Q9Y530 [extracellular] + pmet_HMR_5339_REV [cytosol] → H2O [cytosol] + N-acetyl-S-[2-carboxy-1-(1H-imidazol-4-yl)ethyl]-L-cysteine [cytosol]
   Genes: OARD1

57. (reversible) (No7)
   5.8603e-06 prot_Q9BQ69 [extracellular] + pmet_HMR_5339_REV [cytosol] → H2O [cytosol] + N-acetyl-S-[2-carboxy-1-(1H-imidazol-4-yl)ethyl]-L-cysteine [cytosol]
   Genes: MACROD1

58. (reversible) (No8)
   5.8603e-06 prot_Q02083 [extracellular] + pmet_HMR_5339_REV [cytosol] → H2O [cytosol] + N-acetyl-S-[2-carboxy-1-(1H-imidazol-4-yl)ethyl]-L-cysteine [cytosol]
   Genes: NAAA

59. (reversible) (No9)
   5.8603e-06 prot_Q9NTG7 [extracellular] + pmet_HMR_5339_REV [cytosol] → H2O [cytosol] + N-acetyl-S-[2-carboxy-1-(1H-imidazol-4-yl)ethyl]-L-cysteine [cytosol]
   Genes: SIRT3

60. (reversible) (No10)
   5.8603e-06 prot_Q96HA8 [extracellular] + pmet_HMR_5339_REV [cytosol] → H2O [cytosol] + N-acetyl-S-[2-carboxy-1-(1H-imidazol-4-yl)ethyl]-L-cysteine [cytosol]
   Genes: NTAQ1

61. (reversible) (No11)
   5.8603e-06 prot_Q96AB6 [extracellular] + pmet_HMR_5339_REV [cytosol] → H2O [cytosol] + N-acetyl-S-[2-carboxy-1-(1H-imidazol-4-yl)ethyl]-L-cysteine [cytosol]
   Genes: NTAN1

62. (reversible) (No12)
   5.8603e-06 prot_Q9NRC8 [extracellular] + pmet_HMR_5339_REV [cytosol] → H2O [cytosol] + N-acetyl-S-[2-carboxy-1-(1H-imidazol-4-yl)ethyl]-L-cysteine [cytosol]
   Genes: SIRT7

63. (arm)
   H2O + S-[2-carboxy-1-(1H-imidazol-4-yl)ethyl]-L-cysteine → pmet_HMR_5340  (cytosol)
   Genes: SIRT2 or SIRT6 or ACER3 or SIRT1 or SIRT5 or OARD1 or MACROD1 or NAAA or SIRT3 or NTAQ1 or NTAN1 or SIRT7

64. (No1)
   1.6614e-07 prot_Q8IXJ6 [extracellular] + pmet_HMR_5340 [cytosol] → NH4+ [cytosol] + S-[2-carboxy-1-(1H-imidazol-4-yl)ethyl]-3-thiolactate [cytosol]
   Genes: SIRT2

65. (No2)
   1.6614e-07 prot_Q8N6T7 [extracellular] + pmet_HMR_5340 [cytosol] → NH4+ [cytosol] + S-[2-carboxy-1-(1H-imidazol-4-yl)ethyl]-3-thiolactate [cytosol]
   Genes: SIRT6

66. (No3)
   1.6614e-07 prot_Q9NUN7 [extracellular] + pmet_HMR_5340 [cytosol] → NH4+ [cytosol] + S-[2-carboxy-1-(1H-imidazol-4-yl)ethyl]-3-thiolactate [cytosol]
   Genes: ACER3

67. (No4)
   1.6614e-07 prot_Q96EB6 [extracellular] + pmet_HMR_5340 [cytosol] → NH4+ [cytosol] + S-[2-carboxy-1-(1H-imidazol-4-yl)ethyl]-3-thiolactate [cytosol]
   Genes: SIRT1

68. (No5)
   1.6614e-07 prot_Q9NXA8 [extracellular] + pmet_HMR_5340 [cytosol] → NH4+ [cytosol] + S-[2-carboxy-1-(1H-imidazol-4-yl)ethyl]-3-thiolactate [cytosol]
   Genes: SIRT5

69. (No6)
   1.6614e-07 prot_Q9Y530 [extracellular] + pmet_HMR_5340 [cytosol] → NH4+ [cytosol] + S-[2-carboxy-1-(1H-imidazol-4-yl)ethyl]-3-thiolactate [cytosol]
   Genes: OARD1

70. (No7)
   1.6614e-07 prot_Q9BQ69 [extracellular] + pmet_HMR_5340 [cytosol] → NH4+ [cytosol] + S-[2-carboxy-1-(1H-imidazol-4-yl)ethyl]-3-thiolactate [cytosol]
   Genes: MACROD1

71. (No8)
   1.6614e-07 prot_Q02083 [extracellular] + pmet_HMR_5340 [cytosol] → NH4+ [cytosol] + S-[2-carboxy-1-(1H-imidazol-4-yl)ethyl]-3-thiolactate [cytosol]
   Genes: NAAA

72. (No9)
   1.6614e-07 prot_Q9NTG7 [extracellular] + pmet_HMR_5340 [cytosol] → NH4+ [cytosol] + S-[2-carboxy-1-(1H-imidazol-4-yl)ethyl]-3-thiolactate [cytosol]
   Genes: SIRT3

73. (No10)
   1.6614e-07 prot_Q96HA8 [extracellular] + pmet_HMR_5340 [cytosol] → NH4+ [cytosol] + S-[2-carboxy-1-(1H-imidazol-4-yl)ethyl]-3-thiolactate [cytosol]
   Genes: NTAQ1

74. (No11)
   1.6614e-07 prot_Q96AB6 [extracellular] + pmet_HMR_5340 [cytosol] → NH4+ [cytosol] + S-[2-carboxy-1-(1H-imidazol-4-yl)ethyl]-3-thiolactate [cytosol]
   Genes: NTAN1

75. (No12)
   1.6614e-07 prot_Q9NRC8 [extracellular] + pmet_HMR_5340 [cytosol] → NH4+ [cytosol] + S-[2-carboxy-1-(1H-imidazol-4-yl)ethyl]-3-thiolactate [cytosol]
   Genes: SIRT7

76. (No2)
   1.6614e-07 prot_Q8N6T7 [extracellular] + pmet_HMR_5339 [cytosol] → acetate [cytosol] + S-[2-carboxy-1-(1H-imidazol-4-yl)ethyl]-L-cysteine [cytosol]
   Genes: SIRT6

77. (No3)
   1.6614e-07 prot_Q9NUN7 [extracellular] + pmet_HMR_5339 [cytosol] → acetate [cytosol] + S-[2-carboxy-1-(1H-imidazol-4-yl)ethyl]-L-cysteine [cytosol]
   Genes: ACER3

78. (No4)
   1.6614e-07 prot_Q96EB6 [extracellular] + pmet_HMR_5339 [cytosol] → acetate [cytosol] + S-[2-carboxy-1-(1H-imidazol-4-yl)ethyl]-L-cysteine [cytosol]
   Genes: SIRT1

79. (No5)
   1.6614e-07 prot_Q9NXA8 [extracellular] + pmet_HMR_5339 [cytosol] → acetate [cytosol] + S-[2-carboxy-1-(1H-imidazol-4-yl)ethyl]-L-cysteine [cytosol]
   Genes: SIRT5

80. (No6)
   1.6614e-07 prot_Q9Y530 [extracellular] + pmet_HMR_5339 [cytosol] → acetate [cytosol] + S-[2-carboxy-1-(1H-imidazol-4-yl)ethyl]-L-cysteine [cytosol]
   Genes: OARD1

81. (No7)
   1.6614e-07 prot_Q9BQ69 [extracellular] + pmet_HMR_5339 [cytosol] → acetate [cytosol] + S-[2-carboxy-1-(1H-imidazol-4-yl)ethyl]-L-cysteine [cytosol]
   Genes: MACROD1

82. (No8)
   1.6614e-07 prot_Q02083 [extracellular] + pmet_HMR_5339 [cytosol] → acetate [cytosol] + S-[2-carboxy-1-(1H-imidazol-4-yl)ethyl]-L-cysteine [cytosol]
   Genes: NAAA

83. (No9)
   1.6614e-07 prot_Q9NTG7 [extracellular] + pmet_HMR_5339 [cytosol] → acetate [cytosol] + S-[2-carboxy-1-(1H-imidazol-4-yl)ethyl]-L-cysteine [cytosol]
   Genes: SIRT3

84. (No10)
   1.6614e-07 prot_Q96HA8 [extracellular] + pmet_HMR_5339 [cytosol] → acetate [cytosol] + S-[2-carboxy-1-(1H-imidazol-4-yl)ethyl]-L-cysteine [cytosol]
   Genes: NTAQ1

85. (No11)
   1.6614e-07 prot_Q96AB6 [extracellular] + pmet_HMR_5339 [cytosol] → acetate [cytosol] + S-[2-carboxy-1-(1H-imidazol-4-yl)ethyl]-L-cysteine [cytosol]
   Genes: NTAN1

86. (No12)
   1.6614e-07 prot_Q9NRC8 [extracellular] + pmet_HMR_5339 [cytosol] → acetate [cytosol] + S-[2-carboxy-1-(1H-imidazol-4-yl)ethyl]-L-cysteine [cytosol]
   Genes: SIRT7

87. (No2)
   pmet_HMR_5338 [cytosol] + 7.215e-06 prot_Q9BW60 [extracellular] → CoA [cytosol] + H+ [cytosol] + N-acetyl-S-[2-carboxy-1-(1H-imidazol-4-yl)ethyl]-L-cysteine [cytosol]
   Genes: ELOVL1

88. (No3)
   pmet_HMR_5338 [cytosol] + 7.215e-06 prot_Q9GZR5 [extracellular] → CoA [cytosol] + H+ [cytosol] + N-acetyl-S-[2-carboxy-1-(1H-imidazol-4-yl)ethyl]-L-cysteine [cytosol]
   Genes: ELOVL4

89. (No4)
   pmet_HMR_5338 [cytosol] + 7.215e-06 prot_A1L3X0 [extracellular] → CoA [cytosol] + H+ [cytosol] + N-acetyl-S-[2-carboxy-1-(1H-imidazol-4-yl)ethyl]-L-cysteine [cytosol]
   Genes: ELOVL7

90. (No5)
   pmet_HMR_5338 [cytosol] + 7.215e-06 prot_Q9H5J4 [extracellular] → CoA [cytosol] + H+ [cytosol] + N-acetyl-S-[2-carboxy-1-(1H-imidazol-4-yl)ethyl]-L-cysteine [cytosol]
   Genes: ELOVL6

91. (No2)
   pmet_HMR_5336 [cytosol] + 1.6614e-07 prot_Q8N6T7 [extracellular] → glutamate [cytosol] + glycine [cytosol] + S-[2-carboxy-1-(1H-imidazol-4-yl)ethyl]-L-cysteine [cytosol]
   Genes: SIRT6

92. (No3)
   pmet_HMR_5336 [cytosol] + 1.6614e-07 prot_Q9NUN7 [extracellular] → glutamate [cytosol] + glycine [cytosol] + S-[2-carboxy-1-(1H-imidazol-4-yl)ethyl]-L-cysteine [cytosol]
   Genes: ACER3

93. (No4)
   pmet_HMR_5336 [cytosol] + 1.6614e-07 prot_Q96EB6 [extracellular] → glutamate [cytosol] + glycine [cytosol] + S-[2-carboxy-1-(1H-imidazol-4-yl)ethyl]-L-cysteine [cytosol]
   Genes: SIRT1

94. (No5)
   pmet_HMR_5336 [cytosol] + 1.6614e-07 prot_Q9NXA8 [extracellular] → glutamate [cytosol] + glycine [cytosol] + S-[2-carboxy-1-(1H-imidazol-4-yl)ethyl]-L-cysteine [cytosol]
   Genes: SIRT5

95. (No6)
   pmet_HMR_5336 [cytosol] + 1.6614e-07 prot_Q9Y530 [extracellular] → glutamate [cytosol] + glycine [cytosol] + S-[2-carboxy-1-(1H-imidazol-4-yl)ethyl]-L-cysteine [cytosol]
   Genes: OARD1

96. (No7)
   pmet_HMR_5336 [cytosol] + 1.6614e-07 prot_Q9BQ69 [extracellular] → glutamate [cytosol] + glycine [cytosol] + S-[2-carboxy-1-(1H-imidazol-4-yl)ethyl]-L-cysteine [cytosol]
   Genes: MACROD1

97. (No8)
   pmet_HMR_5336 [cytosol] + 1.6614e-07 prot_Q02083 [extracellular] → glutamate [cytosol] + glycine [cytosol] + S-[2-carboxy-1-(1H-imidazol-4-yl)ethyl]-L-cysteine [cytosol]
   Genes: NAAA

98. (No9)
   pmet_HMR_5336 [cytosol] + 1.6614e-07 prot_Q9NTG7 [extracellular] → glutamate [cytosol] + glycine [cytosol] + S-[2-carboxy-1-(1H-imidazol-4-yl)ethyl]-L-cysteine [cytosol]
   Genes: SIRT3

99. (No10)
   pmet_HMR_5336 [cytosol] + 1.6614e-07 prot_Q96HA8 [extracellular] → glutamate [cytosol] + glycine [cytosol] + S-[2-carboxy-1-(1H-imidazol-4-yl)ethyl]-L-cysteine [cytosol]
   Genes: NTAQ1

100. (No11)
   pmet_HMR_5336 [cytosol] + 1.6614e-07 prot_Q96AB6 [extracellular] → glutamate [cytosol] + glycine [cytosol] + S-[2-carboxy-1-(1H-imidazol-4-yl)ethyl]-L-cysteine [cytosol]
   Genes: NTAN1

101. (No12)
   pmet_HMR_5336 [cytosol] + 1.6614e-07 prot_Q9NRC8 [extracellular] → glutamate [cytosol] + glycine [cytosol] + S-[2-carboxy-1-(1H-imidazol-4-yl)ethyl]-L-cysteine [cytosol]
   Genes: SIRT7

Genes: HNMT, MAOB, MAOA, ALDH3B1, ALDH1A3, SIRT2, SIRT6, ACER3, SIRT1, SIRT5, OARD1, MACROD1, NAAA, SIRT3, NTAQ1, NTAN1, SIRT7, COX10, ARID4B, DHDDS, UBIAD1, TYW2, ELOVL5, ELOVL1, ELOVL4, ELOVL7, ELOVL6, AOC2, ALDH3A2, ALDH2, ALDH1B1, ALDH9A1, ALDH7A1

Subsystem: Histidine metabolism